Lysine biosynthesis in Lacticaseibacillus rhamnosus
Subsystem of Lactobacillus rhamnosus strain GR-1 (Tjmoutinho/Lactobacillus), a genome-scale metabolic model of Lacticaseibacillus rhamnosus. It holds 8 reactions and 6 genes.
The model file names no subsystems; reactions are grouped by the subsystem or pathway that their identifiers have in BiGG, VMH, KEGG or MetaCyc, so a group may be only a fragment of its pathway.

- 2-Oxoglutarate + N-acetyl-LL-2,6-diaminopimelate <=> L-Glutamate + L-2-Acetamido-6-oxopimelate in the cytosol. Acetyl-L,L-diaminopimelate aminotransferase (EC 2.6.1.-), encoded by 47715_._331_._peg_._1051 or 47715_._331_._peg_._42.
- H2O + Acetyl-CoA + tetrahydrodipicolinate <=> CoA + L-2-Acetamido-6-oxopimelate in the cytosol. Acetyl-CoA:L-2,3,4,5-tetrahydrodipicolinate N2-acetyltransferase (EC 2.3.1.89), encoded by 47715_._331_._peg_._253.
- H2O + N-acetyl-LL-2,6-diaminopimelate <=> Acetate + LL-2,6-Diaminopimelate in the cytosol. N6-Acetyl-LL-2,6-diaminoheptanedioate amidohydrolase (EC 3.5.1.47), encoded by 47715_._331_._peg_._254.
- LL-2,6-Diaminopimelate <=> meso-2,6-Diaminopimelate in the cytosol. LL-2,6-Diaminoheptanedioate 2-epimerase (EC 5.1.1.7), encoded by 47715_._331_._peg_._249.
- H+ + meso-2,6-Diaminopimelate <=> CO2 + L-Lysine in the cytosol. meso-2,6-diaminoheptanedioate carboxy-lyase (L-lysine-forming) (EC 4.1.1.20), encoded by 47715_._331_._peg_._252.
- ATP + meso-2,6-Diaminopimelate + UDP-N-acetylmuramoyl-L-alanyl-D-glutamate => ADP + Phosphate + H+ + UDP-N-acetylmuramoyl-L-alanyl-D-gamma-glutamyl-meso-2-6-diaminopimelate in the cytosol. UDP-N-acetylmuramoyl-L-alanyl-D-glutamate:(L)-meso-2,6-diaminoheptanedioate gamma-ligase (ADP-forming) (EC 6.3.2.13), no gene assigned.
- ATP + Ala-Ala + UDP-N-acetylmuramoyl-L-alanyl-D-gamma-glutamyl-meso-2-6-diaminopimelate => ADP + Phosphate + H+ + UDP-N-acetylmuramoyl-L-alanyl-D-glutamyl-6-carboxy-L-lysyl-D-alanyl- D-alanine in the cytosol. UDP-N-acetylmuramoyl-L-alanyl-D-glutamyl-meso-2,6-diaminoheptanedioate:D-alanyl-D-alanine ligase(ADP-forming) (EC 6.3.2.10, 6.3.2.15), no gene assigned.
- L-2-Amino-6-oxopimelate => H2O + H+ + tetrahydrodipicolinate in the cytosol. rxn03012 (EC 3.5.99.-), no gene assigned.